A KEGG organism pathway
Organism: Trematomus bernacchii (emerald rockcod) (Eukaryotes > Animals > Fishes > other Teleostei) (part 2 of 14)
The steps and any description are KEGG's general ones. This genome's genes are matched to them by orthology.

Reaction sequence 5:
(7) (GlcNAc)2 (Man)4 (PP-Dol)1 <=> (GlcNAc)2 (Man)5 (PP-Dol)1. G10526 + GDP-D-mannose <=> G00006 + GDP (R06128, EC 2.4.1.131). Catalysed by alpha-1,2-mannosyltransferase: alg11.
(8) (GlcNAc)2 (Man)5 (PP-Dol)1 <=> (GlcNAc)2 (Man)6 (PP-Dol)1. Dolichyl phosphate D-mannose + G00006 <=> Dolichyl phosphate + G10595 (R06258, EC 2.4.1.258). Catalysed by alpha-1,3-mannosyltransferase: alg3 (117488578).
(9) (GlcNAc)2 (Man)6 (PP-Dol)1 <=> (GlcNAc)2 (Man)7 (PP-Dol)1. Dolichyl phosphate D-mannose + G10595 <=> Dolichyl phosphate + G10596 (R06259, EC 2.4.1.259). Catalysed by alpha-1,2-mannosyltransferase: alg9 (117490329).
(10) (GlcNAc)2 (Man)7 (PP-Dol)1 <=> (GlcNAc)2 (Man)8 (PP-Dol)1. Dolichyl phosphate D-mannose + G10596 <=> Dolichyl phosphate + G10597 (R06260, EC 2.4.1.260). Catalysed by alpha-1,6-mannosyltransferase: alg12 (117483081).
(11) (GlcNAc)2 (Man)8 (PP-Dol)1 <=> (GlcNAc)2 (Man)9 (PP-Dol)1. Dolichyl phosphate D-mannose + G10597 <=> Dolichyl phosphate + G00007 (R06261, EC 2.4.1.261). Catalysed by alpha-1,2-mannosyltransferase: alg9.
(12) From the substrate of step 1: Dolichyl phosphate <=> Dolichyl beta-D-glucosyl phosphate. UDP-glucose + Dolichyl phosphate <=> UDP + Dolichyl beta-D-glucosyl phosphate (R01005, EC 2.4.1.117). Catalysed by dolichyl-phosphate beta-glucosyltransferase: alg5 (117490723).
(13) Dolichyl beta-D-glucosyl phosphate + (GlcNAc)2 (Man)9 (PP-Dol)1 <=> (Glc)1 (GlcNAc)2 (Man)9 (PP-Dol)1. Dolichyl D-glucosyl phosphate + G00007 <=> Dolichyl phosphate + G10598 (R06262, EC 2.4.1.267). Catalysed by alpha-1,3-glucosyltransferase: alg6 (117495984).
(14) (Glc)1 (GlcNAc)2 (Man)9 (PP-Dol)1 <=> (Glc)2 (GlcNAc)2 (Man)9 (PP-Dol)1. Dolichyl D-glucosyl phosphate + G10598 <=> Dolichyl phosphate + G10599 (R06263, EC 2.4.1.265). Catalysed by alpha-1,3-glucosyltransferase: alg8 (117488218).
(15) (Glc)2 (GlcNAc)2 (Man)9 (PP-Dol)1 <=> (Glc)3 (GlcNAc)2 (Man)9 (PP-Dol)1. Dolichyl D-glucosyl phosphate + G10599 <=> Dolichyl phosphate + G00008 (R06264, EC 2.4.1.256). Catalysed by alpha-1,2-glucosyltransferase: alg10 (117483280).

Reaction sequence 6:
(1) Acetyl-CoA + Oxaloacetate <=> Citrate. Citrate + CoA <=> Acetyl-CoA + H2O + Oxaloacetate (R00351, EC 2.3.3.1). Catalysed by citrate synthase: cs (117487516).
(2) Citrate <=> Isocitrate. Citrate <=> cis-Aconitate + H2O (R01325, EC 4.2.1.3). Catalysed by aconitate hydratase: aco1 (117482684), aco2 (117492513). Then: Isocitrate <=> cis-Aconitate + H2O (R01900, EC 4.2.1.3). Catalysed by aconitate hydratase: aco1, aco2. Alternatively: Citrate <=> Isocitrate (R01324, EC 4.2.1.3). Catalysed by aconitate hydratase: aco1, aco2.
(3) Isocitrate <=> 2-Oxoglutarate. Isocitrate + NADP+ <=> Oxalosuccinate + NADPH + H+ (R01899, EC 1.1.1.42). Catalysed by isocitrate dehydrogenase: idh2 (117491405), idh1 (117495764). Then: Oxalosuccinate <=> 2-Oxoglutarate + CO2 (R00268, EC 1.1.1.42). Catalysed by isocitrate dehydrogenase: idh2, idh1. Alternatively: Isocitrate + NADP+ <=> 2-Oxoglutarate + CO2 + NADPH + H+ (R00267, EC 1.1.1.42). Catalysed by isocitrate dehydrogenase: idh2, idh1. Alternatively: Isocitrate + NAD+ <=> 2-Oxoglutarate + CO2 + NADH + H+ (R00709, EC 1.1.1.41). Catalysed by isocitrate dehydrogenase (NAD+): idh3b (117475560), 117483481, idh3a (117491285), idh3g (117494449), 117498922.
(4) 2-Oxoglutarate + Enzyme N6-(lipoyl)lysine => [Dihydrolipoyllysine-residue succinyltransferase] S-succinyldihydrolipoyllysine. 2-Oxoglutarate + Thiamin diphosphate <=> 3-Carboxy-1-hydroxypropyl-ThPP + CO2 (R00621, EC 1.2.4.2). Catalysed by 2-oxoglutarate dehydrogenase E1 component: ogdha (117473223), ogdhb (117476468), ogdhl (117499379). Then: 3-Carboxy-1-hydroxypropyl-ThPP + Enzyme N6-(lipoyl)lysine <=> [Dihydrolipoyllysine-residue succinyltransferase] S-succinyldihydrolipoyllysine + Thiamin diphosphate (R03316, EC 1.2.4.2). Catalysed by 2-oxoglutarate dehydrogenase E1 component: ogdha, ogdhb, ogdhl. Alternatively: 2-Oxoglutarate + Enzyme N6-(lipoyl)lysine <=> [Dihydrolipoyllysine-residue succinyltransferase] S-succinyldihydrolipoyllysine + CO2 (R01700, EC 1.2.4.2). Catalysed by 2-oxoglutarate dehydrogenase E1 component: ogdha, ogdhb, ogdhl.
(5) [Dihydrolipoyllysine-residue succinyltransferase] S-succinyldihydrolipoyllysine => Succinyl-CoA + Enzyme N6-(dihydrolipoyl)lysine. Succinyl-CoA + Enzyme N6-(dihydrolipoyl)lysine <=> CoA + [Dihydrolipoyllysine-residue succinyltransferase] S-succinyldihydrolipoyllysine (R02570, EC 2.3.1.61). Catalysed by 2-oxoglutarate dehydrogenase E2 component (dihydrolipoamide succinyltransferase): 117493080, dlst (117497337).
(6) Enzyme N6-(dihydrolipoyl)lysine <=> Enzyme N6-(lipoyl)lysine. Enzyme N6-(dihydrolipoyl)lysine + NAD+ <=> Enzyme N6-(lipoyl)lysine + NADH + H+ (R07618, EC 1.8.1.4). Catalysed by dihydrolipoyl dehydrogenase: dldh (117479815).
(7) Succinyl-CoA <=> Succinate. GTP + Succinate + CoA <=> GDP + Orthophosphate + Succinyl-CoA (R00432, EC 6.2.1.4). Catalysed by succinyl-CoA synthetase alpha subunit: suclg1 (117474750); succinyl-CoA synthetase beta subunit: suclg2 (117475616), sucla2 (117479184). Alternatively: ITP + Succinate + CoA <=> IDP + Orthophosphate + Succinyl-CoA (R00727, EC 6.2.1.4). Catalysed by succinyl-CoA synthetase alpha subunit: suclg1; succinyl-CoA synthetase beta subunit: suclg2, sucla2.
(8) Succinate <=> Fumarate. Quinone + Succinate <=> Hydroquinone + Fumarate (R02164, EC 1.3.5.1). Catalysed by succinate dehydrogenase (ubiquinone) flavoprotein subunit: sdha (117480231); succinate dehydrogenase (ubiquinone) iron-sulfur subunit: sdhb (117490000), 117493970; succinate dehydrogenase (ubiquinone) cytochrome b560 subunit: sdhc (117500083); succinate dehydrogenase (ubiquinone) membrane anchor subunit: sdhdb (117468784).
(9) Fumarate <=> (S)-Malate. (S)-Malate <=> Fumarate + H2O (R01082, EC 4.2.1.2). Catalysed by fumarate hydratase, class II: fh (117495614).
(10) (S)-Malate <=> Oxaloacetate. (S)-Malate + NAD+ <=> Oxaloacetate + NADH + H+ (R00342, EC 1.1.1.37). Catalysed by malate dehydrogenase: mdh1ab (117487269); malate dehydrogenase: mdh2 (117480160).

Reaction sequence 7:
(1) beta-D-Glucose 6-phosphate <=> D-Glucono-1,5-lactone 6-phosphate. beta-D-Glucose 6-phosphate + NADP+ <=> D-Glucono-1,5-lactone 6-phosphate + NADPH + H+ (R02736, EC 1.1.1.363, 1.1.1.49). Catalysed by glucose-6-phosphate 1-dehydrogenase: 117479569, 117494416; hexose-6-phosphate dehydrogenase: h6pd (117489519). Alternatively: beta-D-Glucose 6-phosphate + NAD+ <=> D-Glucono-1,5-lactone 6-phosphate + NADH + H+ (R10907, EC 1.1.1.363). Catalysed by glucose-6-phosphate 1-dehydrogenase: 117479569, 117494416.
(2) D-Glucono-1,5-lactone 6-phosphate <=> 6-Phospho-D-gluconate. D-Glucono-1,5-lactone 6-phosphate + H2O <=> 6-Phospho-D-gluconate (R02035, EC 3.1.1.31). Catalysed by 6-phosphogluconolactonase: pgls (117493424); hexose-6-phosphate dehydrogenase: h6pd.
(3) 6-Phospho-D-gluconate <=> D-Ribulose 5-phosphate. 6-Phospho-D-gluconate + NADP+ <=> D-Ribulose 5-phosphate + CO2 + NADPH + H+ (R01528, EC 1.1.1.44). Catalysed by 6-phosphogluconate dehydrogenase: pgd (117494394). Alternatively: 6-Phospho-D-gluconate + NAD+ <=> D-Ribulose 5-phosphate + CO2 + NADH + H+ (R10221, EC 1.1.1.343). Catalysed by 6-phosphogluconate dehydrogenase: pgd.
(4) D-Ribulose 5-phosphate <=> D-Xylulose 5-phosphate (R01529, EC 5.1.3.1). Catalysed by ribulose-phosphate 3-epimerase: rpe (117481152).
(5) From the product of step 3: D-Ribulose 5-phosphate <=> D-Ribose 5-phosphate. D-Ribose 5-phosphate <=> D-Ribulose 5-phosphate (R01056, EC 5.3.1.6). Catalysed by ribose 5-phosphate isomerase A: rpia (117469781).
(6) D-Ribose 5-phosphate + D-Xylulose 5-phosphate <=> Sedoheptulose 7-phosphate + D-Glyceraldehyde 3-phosphate. Sedoheptulose 7-phosphate + D-Glyceraldehyde 3-phosphate <=> D-Ribose 5-phosphate + D-Xylulose 5-phosphate (R01641, EC 2.2.1.1). Catalysed by transketolase: 117489417, tktb (117494051), 117494358.
(7) Sedoheptulose 7-phosphate + D-Glyceraldehyde 3-phosphate <=> D-Erythrose 4-phosphate + D-Fructose 6-phosphate (R08575, EC 2.2.1.2). Catalysed by transaldolase: taldo1 (117471549).
(8) D-Erythrose 4-phosphate + D-Xylulose 5-phosphate <=> D-Fructose 6-phosphate + D-Glyceraldehyde 3-phosphate. D-Fructose 6-phosphate + D-Glyceraldehyde 3-phosphate <=> D-Erythrose 4-phosphate + D-Xylulose 5-phosphate (R01067, EC 2.2.1.1). Catalysed by transketolase: 117489417, tktb, 117494358.
(9) D-Fructose 6-phosphate <=> alpha-D-Glucose 6-phosphate. alpha-D-Glucose 6-phosphate <=> D-Fructose 6-phosphate (R13199, EC 5.3.1.9). Catalysed by glucose-6-phosphate isomerase: 117469670, gpib (117496664).
(10) alpha-D-Glucose 6-phosphate <=> beta-D-Glucose 6-phosphate (R02739, EC 5.3.1.9). Catalysed by glucose-6-phosphate isomerase: 117469670, gpib.

Reaction sequence 8:
(1) alpha-D-Glucose <=> alpha-D-Glucose 6-phosphate. ATP + alpha-D-Glucose <=> ADP + alpha-D-Glucose 6-phosphate (R01786, EC 2.7.1.1, 2.7.1.2). Catalysed by hexokinase: 117471244, hk1 (117471245), 117481641, 117490391, hk2 (117496770); glucokinase: gck (117472657). Alternatively: alpha-D-Glucose + ADP <=> alpha-D-Glucose 6-phosphate + AMP (R09085, EC 2.7.1.147). Catalysed by ADP-dependent glucokinase: adpgk2 (117471358), adpgk (117497273).
(2) alpha-D-Glucose 6-phosphate <=> D-Fructose 6-phosphate. Reaction R13199 (117469670, gpib), as in step 9 of reaction sequence 7.
(3) D-Fructose 6-phosphate <=> D-Fructose 1,6-bisphosphate. ATP + D-Fructose 6-phosphate <=> ADP + D-Fructose 1,6-bisphosphate (R00756, EC 2.7.1.11). Catalysed by 6-phosphofructokinase 1: 117483753, pfkpa (117484018), pfkla (117485743), pfkmb (117489634), 117494044.
(4) D-Fructose 1,6-bisphosphate <=> Glycerone phosphate + D-Glyceraldehyde 3-phosphate (R01068, EC 4.1.2.13). Catalysed by fructose-bisphosphate aldolase, class I: aldoca (117468726), aldoab (117473347), aldob (117485511), aldocb (117490282).
(5) Glycerone phosphate <=> D-Glyceraldehyde 3-phosphate. D-Glyceraldehyde 3-phosphate <=> Glycerone phosphate (R01015, EC 5.3.1.1). Catalysed by triosephosphate isomerase (TIM): 117477625, tpi1b (117494797).
(6) D-Glyceraldehyde 3-phosphate <=> 3-Phospho-D-glyceroyl phosphate. D-Glyceraldehyde 3-phosphate + Orthophosphate + NAD+ <=> 3-Phospho-D-glyceroyl phosphate + NADH + H+ (R01061, EC 1.2.1.12). Catalysed by glyceraldehyde 3-phosphate dehydrogenase (phosphorylating): 117478301, gapdh (117494749); glyceraldehyde-3-phosphate dehydrogenase (phosphorylating), spermatogenic: gapdhs (117480334).
(7) 3-Phospho-D-glyceroyl phosphate <=> 3-Phospho-D-glycerate. ATP + 3-Phospho-D-glycerate <=> ADP + 3-Phospho-D-glyceroyl phosphate (R01512, EC 2.7.2.3). Catalysed by phosphoglycerate kinase: pgk1 (117490665).
(8) 3-Phospho-D-glycerate <=> 2-Phospho-D-glycerate. 2-Phospho-D-glycerate <=> 3-Phospho-D-glycerate (R01518, EC 5.4.2.11). Catalysed by 2,3-bisphosphoglycerate-dependent phosphoglycerate mutase: pgam1b (117474595), pgam2 (117476379), 117499872; bisphosphoglycerate/phosphoglycerate mutase: bpgm (117495010).
(9) 2-Phospho-D-glycerate <=> Phosphoenolpyruvate. 2-Phospho-D-glycerate <=> Phosphoenolpyruvate + H2O (R00658, EC 4.2.1.11). Catalysed by enolase 1/2/3: eno2 (117477535), 117479507, eno1b (117489340), eno1a (117494107), 117494800; enolase 4: eno4 (117492021).
(10) Phosphoenolpyruvate <=> Pyruvate. ATP + Pyruvate <=> ADP + Phosphoenolpyruvate (R00200, EC 2.7.1.40). Catalysed by pyruvate kinase: pklr (117480171), pkma (117482635), pkmb (117491893).

Reaction sequence 9:
(1) Dolichyl phosphate D-mannose + [Protein]-L-serine <=> (Man)1 (Ser/Thr)1. Dolichyl phosphate D-mannose + [Protein]-L-serine <=> Dolichyl phosphate + G13027 (R07620, EC 2.4.1.109). Catalysed by dolichyl-phosphate-mannose-protein mannosyltransferase: pomt2 (117483758), pomt1 (117492945).
(2) (Man)1 (Ser/Thr)1 <=> (GlcNAc)1 (Man)1 (Ser/Thr)1. UDP-N-acetyl-D-glucosamine + G13027 <=> UDP + G13087 (R11407, EC 2.4.1.312). Catalysed by protein O-mannose beta-1,4-N-acetylglucosaminyltransferase: pomgnt2 (117470798).
(3) (GlcNAc)1 (Man)1 (Ser/Thr)1 <=> O-mannose core M3. G13087 + UDP-N-acetyl-D-galactosamine <=> O-mannose core M3 + UDP (R12292, EC 2.4.1.313). Catalysed by beta-1,3-N-acetylgalactosaminyltransferase 2: b3galnt2 (117499420).
(4) O-mannose core M3 <=> Phospho-core M3. O-mannose core M3 + ATP <=> Phospho-core M3 + ADP (R12293, EC 2.7.1.183). Catalysed by glycoprotein-mannosyl O6-kinase: pomk (117474462).
(5) New starting compound: CTP + D-Ribitol 5-phosphate <=> CDP-ribitol. CTP + D-Ribitol 5-phosphate <=> Diphosphate + CDP-ribitol (R02921, EC 2.7.7.40). Catalysed by D-ribitol-5-phosphate cytidylyltransferase: crppa (117480076).
(6) CDP-ribitol + Phospho-core M3 <=> (GalNAc)1 (GlcNAc)1 (Man)1 (Rib-ol)1 (P)2 (Ser/Thr)1. Phospho-core M3 + CDP-ribitol <=> G13093 + CMP (R12294, EC 2.7.8.-). Catalysed by fukutin: fktn (117471017).
(7) (GalNAc)1 (GlcNAc)1 (Man)1 (Rib-ol)1 (P)2 (Ser/Thr)1 <=> (GalNAc)1 (GlcNAc)1 (Man)1 (Rib-ol)2 (P)3 (Ser/Thr)1. G13093 + CDP-ribitol <=> G13094 + CMP (R12295, EC 2.7.8.-). Catalysed by fukutin-related protein: fkrp (117470510).
(8) (GalNAc)1 (GlcNAc)1 (Man)1 (Rib-ol)2 (P)3 (Ser/Thr)1 <=> (GalNAc)1 (GlcNAc)1 (Man)1 (Rib-ol)2 (Xyl)1 (P)3 (Ser/Thr)1. UDP-D-xylose + G13094 <=> UDP + G13095 (R12244, EC 2.4.2.61). Catalysed by alpha-dystroglycan beta1,4-xylosyltransferase: rxylt1 (117491339).
(9) (GalNAc)1 (GlcNAc)1 (Man)1 (Rib-ol)2 (Xyl)1 (P)3 (Ser/Thr)1 <=> (GalNAc)1 (GlcA)1 (GlcNAc)1 (Man)1 (Rib-ol)2 (Xyl)1 (P)3 (Ser/Thr)1. G13095 + UDP-D-glucuronate <=> G13096 + UDP (R12296, EC 2.4.1.-). Catalysed by beta-1,4-glucuronyltransferase 1: b4gat1 (117498107).
(10) (GalNAc)1 (GlcA)1 (GlcNAc)1 (Man)1 (Rib-ol)2 (Xyl)1 (P)3 (Ser/Thr)1 <=> (GalNAc)1 (GlcA)1 (GlcNAc)1 (Man)1 (Rib-ol)2 (Xyl)2 (P)3 (Ser/Thr)1. G13096 + UDP-D-xylose <=> G13097 + UDP (R12297, EC 2.4.2.-). Catalysed by glycosyltransferase-like protein LARGE: large2 (117477354), large1 (117483325).
(11) (GalNAc)1 (GlcA)1 (GlcNAc)1 (Man)1 (Rib-ol)2 (Xyl)2 (P)3 (Ser/Thr)1 <=> (GalNAc)1 (GlcA)2 (GlcNAc)1 (Man)1 (Rib-ol)2 (Xyl)2 (P)3 (Ser/Thr)1. G13097 + UDP-D-glucuronate <=> G13098 + UDP (R12298, EC 2.4.1.-). Catalysed by glycosyltransferase-like protein LARGE: large2, large1.

Reaction sequence 10 (genes listed for only part of it):
(1) 5-Phospho-alpha-D-ribose 1-diphosphate + L-Glutamine <=> 5-Phosphoribosylamine. 5-Phosphoribosylamine + Diphosphate + L-Glutamate <=> L-Glutamine + 5-Phospho-alpha-D-ribose 1-diphosphate + H2O (R01072, EC 2.4.2.14). Catalysed by amidophosphoribosyltransferase: ppat (117495071).
(2) 5-Phosphoribosylamine <=> 5'-Phosphoribosylglycinamide. ATP + 5-Phosphoribosylamine + Glycine <=> ADP + Orthophosphate + 5'-Phosphoribosylglycinamide (R04144, EC 6.3.4.13). Catalysed by phosphoribosylamine--glycine ligase / phosphoribosylglycinamide formyltransferase / phosphoribosylformylglycinamidine cyclo-ligase: gart (117499100).
(3) 5'-Phosphoribosylglycinamide <=> 5'-Phosphoribosyl-N-formylglycinamide. 10-Formyltetrahydrofolate + 5'-Phosphoribosylglycinamide <=> Tetrahydrofolate + 5'-Phosphoribosyl-N-formylglycinamide (R04325, EC 2.1.2.2). Catalysed by phosphoribosylamine--glycine ligase / phosphoribosylglycinamide formyltransferase / phosphoribosylformylglycinamidine cyclo-ligase: gart.
(4) 5'-Phosphoribosyl-N-formylglycinamide <=> 2-(Formamido)-N1-(5'-phosphoribosyl)acetamidine. ATP + 5'-Phosphoribosyl-N-formylglycinamide + L-Glutamine + H2O <=> ADP + Orthophosphate + 2-(Formamido)-N1-(5'-phosphoribosyl)acetamidine + L-Glutamate (R04463, EC 6.3.5.3). Catalysed by phosphoribosylformylglycinamidine synthase: pfas (117495571).
(5) 2-(Formamido)-N1-(5'-phosphoribosyl)acetamidine <=> Aminoimidazole ribotide. ATP + 2-(Formamido)-N1-(5'-phosphoribosyl)acetamidine <=> ADP + Orthophosphate + Aminoimidazole ribotide (R04208, EC 6.3.3.1). Catalysed by phosphoribosylamine--glycine ligase / phosphoribosylglycinamide formyltransferase / phosphoribosylformylglycinamidine cyclo-ligase: gart.
(6) Aminoimidazole ribotide <=> 5-Carboxyamino-1-(5-phospho-D-ribosyl)imidazole. Reaction R07404. No gene is listed for this step.
(7) 5-Carboxyamino-1-(5-phospho-D-ribosyl)imidazole <=> 1-(5-Phospho-D-ribosyl)-5-amino-4-imidazolecarboxylate. Reaction R07405. No gene is listed for this step.
- Alternative to steps 6-7: Aminoimidazole ribotide <=> 1-(5-Phospho-D-ribosyl)-5-amino-4-imidazolecarboxylate. 1-(5-Phospho-D-ribosyl)-5-amino-4-imidazolecarboxylate <=> Aminoimidazole ribotide + CO2 (R04209, EC 4.1.1.21). Catalysed by phosphoribosylaminoimidazole carboxylase / phosphoribosylaminoimidazole-succinocarboxamide synthase: paics (117495070).
(8) 1-(5-Phospho-D-ribosyl)-5-amino-4-imidazolecarboxylate <=> 1-(5'-Phosphoribosyl)-5-amino-4-(N-succinocarboxamide)-imidazole. ATP + 1-(5-Phospho-D-ribosyl)-5-amino-4-imidazolecarboxylate + L-Aspartate <=> ADP + Orthophosphate + 1-(5'-Phosphoribosyl)-5-amino-4-(N-succinocarboxamide)-imidazole (R04591, EC 6.3.2.6). Catalysed by phosphoribosylaminoimidazole carboxylase / phosphoribosylaminoimidazole-succinocarboxamide synthase: paics.
(9) 1-(5'-Phosphoribosyl)-5-amino-4-(N-succinocarboxamide)-imidazole <=> 1-(5'-Phosphoribosyl)-5-amino-4-imidazolecarboxamide. 1-(5'-Phosphoribosyl)-5-amino-4-(N-succinocarboxamide)-imidazole <=> Fumarate + 1-(5'-Phosphoribosyl)-5-amino-4-imidazolecarboxamide (R04559, EC 4.3.2.2). Catalysed by adenylosuccinate lyase: adsl (117493126).
(10) 1-(5'-Phosphoribosyl)-5-amino-4-imidazolecarboxamide <=> 1-(5'-Phosphoribosyl)-5-formamido-4-imidazolecarboxamide. 10-Formyltetrahydrofolate + 1-(5'-Phosphoribosyl)-5-amino-4-imidazolecarboxamide <=> Tetrahydrofolate + 1-(5'-Phosphoribosyl)-5-formamido-4-imidazolecarboxamide (R04560, EC 2.1.2.3). Catalysed by phosphoribosylaminoimidazolecarboxamide formyltransferase / IMP cyclohydrolase: atic (117471801).
(11) 1-(5'-Phosphoribosyl)-5-formamido-4-imidazolecarboxamide <=> IMP. IMP + H2O <=> 1-(5'-Phosphoribosyl)-5-formamido-4-imidazolecarboxamide (R01127, EC 3.5.4.10). Catalysed by phosphoribosylaminoimidazolecarboxamide formyltransferase / IMP cyclohydrolase: atic.

Reaction sequence 11:
(1) L-Lysine <=> N6-(L-1,3-Dicarboxypropyl)-L-lysine. N6-(L-1,3-Dicarboxypropyl)-L-lysine + NADP+ + H2O <=> L-Lysine + 2-Oxoglutarate + NADPH + H+ (R00716, EC 1.5.1.8). Catalysed by alpha-aminoadipic semialdehyde synthase: aass (117471823).
(2) N6-(L-1,3-Dicarboxypropyl)-L-lysine <=> L-2-Aminoadipate 6-semialdehyde. N6-(L-1,3-Dicarboxypropyl)-L-lysine + NAD+ + H2O <=> L-Glutamate + L-2-Aminoadipate 6-semialdehyde + NADH + H+ (R02313, EC 1.5.1.9). Catalysed by alpha-aminoadipic semialdehyde synthase: aass.
(3) L-2-Aminoadipate 6-semialdehyde <=> L-2-Aminoadipate. L-2-Aminoadipate 6-semialdehyde + NAD+ + H2O <=> L-2-Aminoadipate + NADH + H+ (R03102, EC 1.2.1.31). Catalysed by aldehyde dehydrogenase family 7 member A1: aldh7a1 (117495587). Alternatively: L-2-Aminoadipate 6-semialdehyde + NADP+ + H2O <=> L-2-Aminoadipate + NADPH + H+ (R03103, EC 1.2.1.31). Catalysed by aldehyde dehydrogenase family 7 member A1: aldh7a1.
(4) L-2-Aminoadipate <=> 2-Oxoadipate. L-2-Aminoadipate + 2-Oxoglutarate <=> 2-Oxoadipate + L-Glutamate (R01939, EC 2.6.1.39). Catalysed by kynurenine/2-aminoadipate aminotransferase: aadat (117498116).
(5) 2-Oxoadipate + Enzyme N6-(lipoyl)lysine => [Dihydrolipoyllysine-residue succinyltransferase] S-glutaryldihydrolipoyllysine. 2-Oxoadipate + Enzyme N6-(lipoyl)lysine <=> [Dihydrolipoyllysine-residue succinyltransferase] S-glutaryldihydrolipoyllysine + CO2 (R01940, EC 1.2.4.-). Catalysed by 2-oxoadipate dehydrogenase E1 component: dhtkd1 (117494971). Alternatively: 2-Oxoadipate + Thiamin diphosphate <=> 4-Carboxy-1-hydroxybutyryl-ThPP + CO2 (R13166, EC 1.2.4.-). Catalysed by 2-oxoadipate dehydrogenase E1 component: dhtkd1. Then: 4-Carboxy-1-hydroxybutyryl-ThPP + Enzyme N6-(lipoyl)lysine <=> [Dihydrolipoyllysine-residue succinyltransferase] S-glutaryldihydrolipoyllysine + Thiamin diphosphate (R13167, EC 1.2.4.-). Catalysed by 2-oxoadipate dehydrogenase E1 component: dhtkd1.
(6) [Dihydrolipoyllysine-residue succinyltransferase] S-glutaryldihydrolipoyllysine => Glutaryl-CoA. Glutaryl-CoA + Enzyme N6-(dihydrolipoyl)lysine <=> CoA + [Dihydrolipoyllysine-residue succinyltransferase] S-glutaryldihydrolipoyllysine (R02571, EC 2.3.1.61). Catalysed by 2-oxoglutarate dehydrogenase E2 component (dihydrolipoamide succinyltransferase): 117493080, dlst.
- Alternative to steps 5-6: 2-Oxoadipate <=> Glutaryl-CoA. 2-Oxoadipate + CoA + NAD+ <=> Glutaryl-CoA + CO2 + NADH + H+ (R01933, EC 1.2.1.-). Catalysed by dihydrolipoyl dehydrogenase: dldh; 2-oxoglutarate dehydrogenase E2 component (dihydrolipoamide succinyltransferase): 117493080, dlst; 2-oxoadipate dehydrogenase E1 component: dhtkd1.
(7) New starting compound: Enzyme N6-(dihydrolipoyl)lysine <=> Enzyme N6-(lipoyl)lysine. Reaction R07618 (dldh), as in step 6 of reaction sequence 6.
(8) From the product of step 6: Glutaryl-CoA <=> Crotonoyl-CoA. Glutaryl-CoA + Electron-transferring flavoprotein <=> Crotonoyl-CoA + Reduced electron-transferring flavoprotein + CO2 (R02488, EC 1.3.8.6). Catalysed by glutaryl-CoA dehydrogenase: gcdhb (117479991), 117480960, 117481708.
(9) Crotonoyl-CoA <=> (S)-3-Hydroxybutanoyl-CoA. Reaction R03026 (echs1, ehhadh, hadhab), as in step 26 of reaction sequence 2.
(10) (S)-3-Hydroxybutanoyl-CoA <=> Acetoacetyl-CoA. Reaction R01975 (hadh, ehhadh), as in step 27 of reaction sequence 2.

Reaction sequence 12 (genes listed for only part of it):
(1) L-Methionine <=> S-Adenosyl-L-methionine. Orthophosphate + Diphosphate + S-Adenosyl-L-methionine <=> ATP + L-Methionine + H2O (R00177, EC 2.5.1.6). Catalysed by S-adenosylmethionine synthetase: 117474113, mat2aa (117476630), mat2al (117476802), mat2ab (117496828), mat1a (117499659).
(2) S-Adenosyl-L-methionine <=> S-Adenosylmethioninamine. S-Adenosyl-L-methionine + H+ <=> S-Adenosylmethioninamine + CO2 (R00178, EC 4.1.1.50). Catalysed by S-adenosylmethionine decarboxylase: amd1 (117498405).
(3) S-Adenosylmethioninamine <=> 5'-Methylthioadenosine. S-Adenosylmethioninamine + Putrescine <=> 5'-Methylthioadenosine + Spermidine (R01920, EC 2.5.1.16). Catalysed by spermidine synthase: srm (117494476).
(4) 5'-Methylthioadenosine <=> 5-Methylthio-D-ribose. Reaction R01401. No gene is listed for this step.
(5) 5-Methylthio-D-ribose <=> S-Methyl-5-thio-D-ribose 1-phosphate. Reaction R04143. No gene is listed for this step.
- Alternative to steps 4-5: 5'-Methylthioadenosine <=> S-Methyl-5-thio-D-ribose 1-phosphate. 5'-Methylthioadenosine + Orthophosphate <=> Adenine + S-Methyl-5-thio-D-ribose 1-phosphate (R01402, EC 2.4.2.28). Catalysed by 5'-methylthioadenosine phosphorylase: mtap (117482167).
(6) S-Methyl-5-thio-D-ribose 1-phosphate <=> S-Methyl-5-thio-D-ribulose 1-phosphate (R04420, EC 5.3.1.23). Catalysed by methylthioribose-1-phosphate isomerase: mri1 (117474700).
(7) S-Methyl-5-thio-D-ribulose 1-phosphate <=> 2,3-Diketo-5-methylthiopentyl-1-phosphate. S-Methyl-5-thio-D-ribulose 1-phosphate <=> 2,3-Diketo-5-methylthiopentyl-1-phosphate + H2O (R07392, EC 4.2.1.109). Catalysed by methylthioribulose-1-phosphate dehydratase: apip (117471876).
(8) 2,3-Diketo-5-methylthiopentyl-1-phosphate <=> 2-Hydroxy-3-keto-5-methylthiopentenyl-1-phosphate. Reaction R07393. No gene is listed for this step.
(9) 2-Hydroxy-3-keto-5-methylthiopentenyl-1-phosphate <=> 1,2-Dihydroxy-5-(methylthio)pent-1-en-3-one. Reaction R07394. No gene is listed for this step.
- Alternative to steps 8-9: 2,3-Diketo-5-methylthiopentyl-1-phosphate <=> 1,2-Dihydroxy-5-(methylthio)pent-1-en-3-one. 2,3-Diketo-5-methylthiopentyl-1-phosphate + H2O <=> 1,2-Dihydroxy-5-(methylthio)pent-1-en-3-one + Orthophosphate (R07395, EC 3.1.3.77). Catalysed by enolase-phosphatase E1: enoph1 (117476553).
(10) 1,2-Dihydroxy-5-(methylthio)pent-1-en-3-one <=> 4-Methylthio-2-oxobutanoic acid. 1,2-Dihydroxy-5-(methylthio)pent-1-en-3-one + Oxygen <=> 4-Methylthio-2-oxobutanoic acid + Formate (R07364, EC 1.13.11.54). Catalysed by 1,2-dihydroxy-3-keto-5-methylthiopentene dioxygenase: adi1 (117477650), 117481432.
(11) 4-Methylthio-2-oxobutanoic acid <=> L-Methionine. 4-Methylthio-2-oxobutanoic acid + L-Glutamate <=> L-Methionine + 2-Oxoglutarate (R07396, EC 2.6.1.5). Catalysed by tyrosine aminotransferase: tat (117484409).

Reaction sequence 13:
(1) L-Leucine <=> 4-Methyl-2-oxopentanoate. L-Leucine + 2-Oxoglutarate <=> 4-Methyl-2-oxopentanoate + L-Glutamate (R01090, EC 2.6.1.42). Catalysed by branched-chain amino acid aminotransferase: bcat2 (117493270).
(2) 4-Methyl-2-oxopentanoate + Enzyme N6-(lipoyl)lysine => [Dihydrolipoyllysine-residue (2-methylpropanoyl)transferase] S-(3-methylbutanoyl)dihydrolipoyllysine. 4-Methyl-2-oxopentanoate + Thiamin diphosphate <=> 3-Methyl-1-hydroxybutyl-ThPP + CO2 (R07601, EC 1.2.4.4). Catalysed by 2-oxoisovalerate dehydrogenase E1 component subunit alpha: bckdha (117468764); 2-oxoisovalerate dehydrogenase E1 component subunit beta: bckdhb (117480556). Then: 3-Methyl-1-hydroxybutyl-ThPP + Enzyme N6-(lipoyl)lysine <=> [Dihydrolipoyllysine-residue (2-methylpropanoyl)transferase] S-(3-methylbutanoyl)dihydrolipoyllysine + Thiamin diphosphate (R07602, EC 1.2.4.4). Catalysed by 2-oxoisovalerate dehydrogenase E1 component subunit alpha: bckdha; 2-oxoisovalerate dehydrogenase E1 component subunit beta: bckdhb.
(3) [Dihydrolipoyllysine-residue (2-methylpropanoyl)transferase] S-(3-methylbutanoyl)dihydrolipoyllysine <=> 3-Methylbutanoyl-CoA + Enzyme N6-(dihydrolipoyl)lysine. 3-Methylbutanoyl-CoA + Enzyme N6-(dihydrolipoyl)lysine <=> CoA + [Dihydrolipoyllysine-residue (2-methylpropanoyl)transferase] S-(3-methylbutanoyl)dihydrolipoyllysine (R04097, EC 2.3.1.168). Catalysed by 2-oxoisovalerate dehydrogenase E2 component (dihydrolipoyl transacylase): dbt (117497835).
(4) Enzyme N6-(dihydrolipoyl)lysine <=> Enzyme N6-(lipoyl)lysine. Reaction R07618 (dldh), as in step 6 of reaction sequence 6.
(5) From the product of step 3: 3-Methylbutanoyl-CoA <=> 3-Methylcrotonyl-CoA. 3-Methylbutanoyl-CoA + FAD <=> 3-Methylcrotonyl-CoA + FADH2 (R04095, EC 1.3.8.4, 1.3.8.7). Catalysed by acyl-CoA dehydrogenase: acadm; isovaleryl-CoA dehydrogenase: ivd (117477921).
(6) 3-Methylcrotonyl-CoA <=> 3-Methylglutaconyl-CoA. ATP + 3-Methylcrotonyl-CoA + HCO3- <=> ADP + Orthophosphate + 3-Methylglutaconyl-CoA (R04138, EC 6.4.1.4). Catalysed by 3-methylcrotonyl-CoA carboxylase alpha subunit: mccc1 (117495981); 3-methylcrotonyl-CoA carboxylase beta subunit: mccc2 (117473095), si:ch211-198n5.11 (117495580).
(7) 3-Methylglutaconyl-CoA <=> (S)-3-Hydroxy-3-methylglutaryl-CoA. (S)-3-Hydroxy-3-methylglutaryl-CoA <=> 3-Methylglutaconyl-CoA + H2O (R02085, EC 4.2.1.18). Catalysed by methylglutaconyl-CoA hydratase: auh (117478859).
(8) (S)-3-Hydroxy-3-methylglutaryl-CoA <=> Acetoacetate. (S)-3-Hydroxy-3-methylglutaryl-CoA <=> Acetyl-CoA + Acetoacetate (R01360, EC 4.1.3.4). Catalysed by hydroxymethylglutaryl-CoA lyase: hmgcl (117494792), hmgcll1 (117499485).

Reaction sequence 14:
(1) Oxaloacetate <=> Phosphoenolpyruvate. GTP + Oxaloacetate <=> GDP + Phosphoenolpyruvate + CO2 (R00431, EC 4.1.1.32). Catalysed by phosphoenolpyruvate carboxykinase (GTP): pck2 (117483957), pck1 (117493974). Alternatively: ITP + Oxaloacetate <=> IDP + Phosphoenolpyruvate + CO2 (R00726, EC 4.1.1.32). Catalysed by phosphoenolpyruvate carboxykinase (GTP): pck2, pck1.
(2) Phosphoenolpyruvate <=> 2-Phospho-D-glycerate. Reaction R00658 (eno2, 117479507, eno1b, eno1a, 117494800, eno4), as in step 9 of reaction sequence 8.
(3) 2-Phospho-D-glycerate <=> 3-Phospho-D-glycerate. Reaction R01518 (pgam1b, pgam2, 117499872, bpgm), as in step 8 of reaction sequence 8.
(4) 3-Phospho-D-glycerate <=> 3-Phospho-D-glyceroyl phosphate. Reaction R01512 (pgk1), as in step 7 of reaction sequence 8.
(5) 3-Phospho-D-glyceroyl phosphate <=> D-Glyceraldehyde 3-phosphate. Reaction R01061 (117478301, gapdh, gapdhs), as in step 6 of reaction sequence 8.
(6) D-Glyceraldehyde 3-phosphate <=> Glycerone phosphate. Reaction R01015 (117477625, tpi1b), as in step 5 of reaction sequence 8.
(7) Glycerone phosphate + D-Glyceraldehyde 3-phosphate <=> D-Fructose 1,6-bisphosphate. Reaction R01068 (aldoca, aldoab, aldob, aldocb), as in step 4 of reaction sequence 8.
(8) D-Fructose 1,6-bisphosphate <=> D-Fructose 6-phosphate. D-Fructose 1,6-bisphosphate + H2O <=> D-Fructose 6-phosphate + Orthophosphate (R00762, EC 3.1.3.11). Catalysed by fructose-1,6-bisphosphatase I: 117472380, fbp2 (117472388), fbp1b (117476623).

The pathway described above: Metabolic pathways - Trematomus bernacchii (emerald rockcod)
KEGG pathway tben01100
